One subsystem of KBase model GCF_000954135.1, a genome-scale metabolic model of Ralstonia mannitolilytica: 4 reactions and 6 genes.
The model file names no subsystems; reactions are grouped by the subsystem or pathway that their identifiers have in BiGG, VMH, KEGG or MetaCyc, so a group may be only a fragment of its pathway.

- S-Adenosyl-L-methionine + S + Dethiobiotin => L-Methionine + H+ + BIOT + 5'-Deoxyadenosine in the cytosol. Biotin synthase (EC 2.8.1.6), encoded by bioB [TK49_RS04355].
- NADH + H+ + 2-C-methyl-D-erythritol2-4-cyclodiphosphate => H2O + NAD + 1-Hydroxy-2-methyl-2-butenyl 4-diphosphate in the cytosol. 2C-methyl-D-erythritol 2,4 cyclodiphosphate dehydratase, encoded by ispG [TK49_RS10180].
- ATP + L-Tyrosine + L-Cysteine + 1-deoxy-D-xylulose5-phosphate => H2O + CO2 + PPi + AMP + L-Alanine + 2 H+ + 4-Methyl-5--2-phosphoethyl-thiazole + 4-Hydroxy-benzylalcohol in the cytosol. thiazole phosphate synthesis, encoded by TK49_RS09180 and thiS [TK49_RS03000] and TK49_RS04785 and TK49_RS03005.
- S-Adenosyl-L-methionine + 2-Demethylmenaquinone 8 => S-Adenosyl-homocysteine + H+ + Menaquinone 8 in the cytosol. S-adenosylmethione:2-demethylmenaquinone methyltransferase, no gene assigned.

Genes: bioB, ispG, TK49_RS09180, thiS, TK49_RS04785, TK49_RS03005

Subsystem: Cofactor and Prosthetic Group Biosynthesis